One subsystem of m9-EX_fru_e10.0Context_Model (extrevaro/e-merlin), a genome-scale metabolic model of Escherichia coli str. K-12 substr. MG1655: 130 reactions and 142 genes.
The model file names no subsystems; reactions are grouped by the subsystem or pathway that their identifiers have in BiGG, VMH, KEGG or MetaCyc, so a group may be only a fragment of its pathway.

1. Arabinose-5-phosphate isomerase, EC 5.3.1.13
   D-Ribulose 5-phosphate <-> D-Arabinose 5-phosphate  (cytosol)
   Genes: gutQ or kdsD

2. Arbutin 6-phosphate glucohydrolase, EC 3.2.1.86
   Arbutin 6-phosphate + H2O -> D-Glucose 6-phosphate + Hydroquinone  (cytosol)
   Genes: bglA

3. Fructoselysine phosphate deglycase
   Fructoselysine Phosphate + H2O <-> D-Glucose 6-phosphate + L-Lysine  (cytosol)
   Genes: frlB

4. Phosphoglucomutase, EC 5.4.2.2, 5.4.2.5, 5.4.2.8
   D-Glucose 1-phosphate <-> D-Glucose 6-phosphate  (cytosol)
   Genes: pgm or yqaB

5. 3-(3-hydroxy-phenyl)propionate hydroxylase, EC 1.14.13.127
   3-(3-hydroxy-phenyl)propionate + H+ + Nicotinamide adenine dinucleotide - reduced + O2 -> 3-(2,3-Dihydroxyphenyl)propanoate + H2O + Nicotinamide adenine dinucleotide  (cytosol)
   Genes: mhpA

6. 2,3-dihydroxypheylpropionate 1,2-dioxygenase, EC 1.13.11.16
   3-(2,3-Dihydroxyphenyl)propanoate + O2 -> H+ + 2-Hydroxy-6-oxonona-2,4-diene-1,9-dioate  (cytosol)
   Genes: mhpB

7. 2-hydroxy-6-ketonona-2,4-dienedioic acid hydrolase, EC 3.7.1.14
   H2O + 2-Hydroxy-6-oxonona-2,4-diene-1,9-dioate -> H+ + 2-Oxopent-4-enoate + Succinate  (cytosol)
   Genes: mhpC

8. 2-oxopent-4-enoate hydratase, EC 4.2.1.80
   H2O + 2-Oxopent-4-enoate -> 4-Hydroxy-2-oxopentanoate  (cytosol)
   Genes: mhpD

9. 4-hydroxy-2-oxopentanoate aldolase, EC 4.1.2, 4.1.2.n4, 4.1.3.39
   4-Hydroxy-2-oxopentanoate -> Acetaldehyde + Pyruvate  (cytosol)
   Genes: mhpE

10. Aldehyde dehydrogenase (acetaldehyde, NADP), EC 1.2.1.-, 1.2.1.4, 1.2.1.5
   Acetaldehyde + H2O + Nicotinamide adenine dinucleotide phosphate -> Acetate + 2 H+ + Nicotinamide adenine dinucleotide phosphate - reduced  (cytosol)
   Genes: aldB

11. 2-dehydro-3-deoxy-6-phosphogalactonate aldolase, EC 4.1.2.21, 4.1.2.55
   2-Dehydro-3-deoxy-D-galactonate 6-phosphate <-> Glyceraldehyde 3-phosphate + Pyruvate  (cytosol)
   Genes: dgoA

12. Tagatose-bisphosphate aldolase, EC 4.1.2.40
   D-Tagatose 1,6-biphosphate <-> Dihydroxyacetone phosphate + Glyceraldehyde 3-phosphate  (cytosol)
   Genes: (gatZ and gatY) or (kbaZ and kbaY)

13. L-fuculose 1-phosphate aldolase, EC 4.1.2.17
   L-Fuculose 1-phosphate <-> Dihydroxyacetone phosphate + L-Lactaldehyde  (cytosol)
   Genes: ygbL or fucA

14. Glycerol-3-phosphate dehydrogenase (NADP), EC 1.1.1.94
   Glycerol 3-phosphate + Nicotinamide adenine dinucleotide phosphate <-> Dihydroxyacetone phosphate + H+ + Nicotinamide adenine dinucleotide phosphate - reduced  (cytosol)
   Genes: gpsA

15. Rhamnulose-1-phosphate aldolase, EC 4.1.2.19
   L-Rhamnulose 1-phosphate <-> Dihydroxyacetone phosphate + L-Lactaldehyde  (cytosol)
   Genes: rhaD

16. Lactaldehyde dehydrogenase, EC 1.2.1.22
   H2O + L-Lactaldehyde + Nicotinamide adenine dinucleotide -> 2 H+ + L-Lactate + Nicotinamide adenine dinucleotide - reduced  (cytosol)
   Genes: aldA

17. Lacaldehyde reductase (S-propane-1,2-diol forming), EC 1.1.1.77
   H+ + L-Lactaldehyde + Nicotinamide adenine dinucleotide - reduced <-> (S)-Propane-1,2-diol + Nicotinamide adenine dinucleotide  (cytosol)
   Genes: fucO

18. Methylisocitrate lyase, EC 4.1.3.30
   Methylisocitrate <-> Pyruvate + Succinate  (cytosol)
   Genes: prpB

19. N-acetylmuramate 6-phosphate hydrolase, EC 4.2.1.126
   N-acetylmuramate 6-phosphate + H2O -> N-Acetyl-D-glucosamine 6-phosphate + D-Lactate  (cytosol)
   Genes: murQ

20. N-acetylmannosamine 6-phosphate epimerase, EC 5.1.3.9
   N-Acetyl-D-mannosamine 6-phosphate <-> N-Acetyl-D-glucosamine 6-phosphate  (cytosol)
   Genes: nanE

21. N-Acetylneuraminate lyase, EC 4.1.3.3
   N-Acetylneuraminate -> N-Acetyl-D-mannosamine + Pyruvate  (cytosol)
   Genes: nanA

22. N-acetyl-D-mannosamine kinase, EC 2.7.1.60
   N-Acetyl-D-mannosamine + ATP C10H12N5O13P3 -> N-Acetyl-D-mannosamine 6-phosphate + ADP C10H12N5O10P2 + H+  (cytosol)
   Genes: nanK

23. 5-dehydro-D-gluconate reductase, EC 1.1.1, 1.1.1.69
   5-Dehydro-D-gluconate + H+ + Nicotinamide adenine dinucleotide phosphate - reduced <-> D-Gluconate + Nicotinamide adenine dinucleotide phosphate  (cytosol)
   Genes: idnO

24. Gluconokinase, EC 2.7.1.12
   ATP C10H12N5O13P3 + D-Gluconate -> 6-Phospho-D-gluconate + ADP C10H12N5O10P2 + H+  (cytosol)
   Genes: gntK or idnK

25. Adenosine hydrolase, EC 3.2.2.1, 3.2.2.7, 3.2.2.8
   Adenosine + H2O -> Adenine + D-Ribose  (cytosol)
   Genes: rihC

26. Ribokinase, EC 2.7.1.15
   ATP C10H12N5O13P3 + D-Ribose -> ADP C10H12N5O10P2 + H+ + Alpha-D-Ribose 5-phosphate  (cytosol)
   Genes: rbsK

27. Phosphopentomutase, EC 5.4.2, 5.4.2.2, 5.4.2.7
   Alpha-D-Ribose 1-phosphate <-> Alpha-D-Ribose 5-phosphate  (cytosol)
   Genes: yhfW or deoB

28. Aldehyde dehydrogenase (propanal, NADP)
   H2O + Nicotinamide adenine dinucleotide phosphate + Propanal -> 2 H+ + Nicotinamide adenine dinucleotide phosphate - reduced + Propionate (n-C3:0)  (cytosol)
   Genes: aldB

29. Acetate-CoA ligase (ADP-forming), EC 6.2.1.13
   ATP C10H12N5O13P3 + Coenzyme A + Propionate (n-C3:0) -> ADP C10H12N5O10P2 + Phosphate + Propanoyl-CoA  (cytosol)
   Genes: acs

30. 2-methylcitrate synthase, EC 2.3.3.5
   H2O + Oxaloacetate + Propanoyl-CoA -> 2-Methylcitrate + Coenzyme A + H+  (cytosol)
   Genes: prpC

31. 2-methylcitrate dehydratase, EC 4.2.1.79
   2-Methylcitrate -> Cis-2-Methylaconitate + H2O  (cytosol)
   Genes: prpD

32. 2-methylisocitrate dehydratase, EC 4.2.1.99
   Cis-2-Methylaconitate + H2O <-> Methylisocitrate  (cytosol)
   Genes: acnB

33. Phosphate acetyltransferase, EC 2.3.1.222, 2.3.1.8
   Phosphate + Propanoyl-CoA -> Coenzyme A + Propanoyl phosphate  (cytosol)
   Genes: pta

34. Propionate kinase, EC 2.7.2.15
   ADP C10H12N5O10P2 + Propanoyl phosphate <-> ATP C10H12N5O13P3 + Propionate (n-C3:0)  (cytosol)
   Genes: tdcD

35. Allose kinase, EC 2.7.1.55
   D-Allose + ATP C10H12N5O13P3 -> ADP C10H12N5O10P2 + D-Allose 6-phosphate + H+  (cytosol)
   Genes: alsK

36. Allantoate amidohydrolase, EC 3.5.3.9
   Allantoate + 2 H2O + 2 H+ -> CO2 + 2 Ammonium + (-)-Ureidoglycolate  (cytosol)
   Genes: allC

37. Ureidoglycolate dehydrogenase, EC 1.1.1.154, 1.1.1.350
   Nicotinamide adenine dinucleotide + (-)-Ureidoglycolate -> H+ + Nicotinamide adenine dinucleotide - reduced + Oxalureate  (cytosol)
   Genes: allD

38. Altronate hydrolase, EC 4.2.1.7
   D-Altronate -> 2-Dehydro-3-deoxy-D-gluconate + H2O  (cytosol)
   Genes: uxaA

39. 2-dehydro-3-deoxygluconokinase, EC 2.7.1.178, 2.7.1.45
   2-Dehydro-3-deoxy-D-gluconate + ATP C10H12N5O13P3 -> 2-Dehydro-3-deoxy-D-gluconate 6-phosphate + ADP C10H12N5O10P2 + H+  (cytosol)
   Genes: kdgK

40. L-arabinose isomerase, EC 5.3.1.4, 5.3.1.5
   L-Arabinose <-> L-Ribulose  (cytosol)
   Genes: araA

41. L-ribulokinase (L-ribulose), EC 2.7.1.16
   ATP C10H12N5O13P3 + L-Ribulose -> ADP C10H12N5O10P2 + H+ + L-Ribulose 5-phosphate  (cytosol)
   Genes: araB

42. L-ribulose-phosphate 4-epimerase, EC 5.1.3.4
   L-Ribulose 5-phosphate <-> D-Xylulose 5-phosphate  (cytosol)
   Genes: araD or sgbE or ulaF

43. Cytidine hydrolase, EC 3.2.2.3, 3.2.2.8
   Cytidine + H2O -> Cytosine + D-Ribose  (cytosol)
   Genes: rihC or rihA or rihB

44. 2,3-diaminopropionate amonnia lyase, EC 4.3.1.15
   2,3-diaminopropionate + H2O -> 2 Ammonium + Pyruvate  (cytosol)
   Genes: ygeX

45. Diacetylchitobiose-6-phosphate hydrolase
   Diacetylchitobiose-6-phosphate + H2O -> N-Acetyl-D-glucosamine 6-phosphate + N-Acetyl-D-glucosamine  (cytosol)
   Genes: chbF

46. 2,3-dihydroxycinnamate dehydrogenase, EC 1.3.1.87
   Cis-3-(3-carboxyethenyl)-3,5-cyclohexadiene-1,2-diol + Nicotinamide adenine dinucleotide -> 2,3-dihydroxicinnamic acid + H+ + Nicotinamide adenine dinucleotide - reduced  (cytosol)
   Genes: hcaB

47. 2,3 dioxo-L-gulonate reductase, EC 1.1.1.130
   2,3-Dioxo-L-gulonate + H+ + Nicotinamide adenine dinucleotide - reduced -> 3-Dehydro-L-gulonate + Nicotinamide adenine dinucleotide  (cytosol)
   Genes: yiaK

48. 3-keto-L-gulonate kinase, EC 2.7.1.53
   3-Dehydro-L-gulonate + ATP C10H12N5O13P3 -> 3-keto-L-gulonate-6-phosphate + ADP C10H12N5O10P2 + H+  (cytosol)
   Genes: lyxK

49. 3-keto-L-gulonate 6-phosphate decarboxylase, EC 4.1.1.85
   3-keto-L-gulonate-6-phosphate + H+ -> CO2 + L-Xylulose 5-phosphate  (cytosol)
   Genes: sgbH or ulaD

50. L-xylulose 5-phosphate 3-epimerase, EC 5.-.-.-, 5.1.3.22
   L-Xylulose 5-phosphate -> L-Ribulose 5-phosphate  (cytosol)
   Genes: ulaE

51. 2,3-dihydroxyphenylpropionate dehydrogenase, EC 1.3.1.87
   Cis-3-(3-carboxyethyl)-3,5-cyclohexadiene-1,2-diol + Nicotinamide adenine dinucleotide -> 3-(2,3-Dihydroxyphenyl)propanoate + H+ + Nicotinamide adenine dinucleotide - reduced  (cytosol)
   Genes: hcaB

52. Deoxyribose-phosphate aldolase, EC 4.1.2.4
   2-Deoxy-D-ribose 5-phosphate -> Acetaldehyde + Glyceraldehyde 3-phosphate  (cytosol)
   Genes: deoC

53. 2,5-diketo-D-gluconate reductase
   2,5-diketo-D-gluconate + H+ + Nicotinamide adenine dinucleotide phosphate - reduced -> 2-Dehydro-L-gulonate + Nicotinamide adenine dinucleotide phosphate  (cytosol)
   Genes: dkgB or dkgA

54. L-ascorbate 6-phosphate lactonase, EC 3.1.1, 3.1.1.-
   L-ascorbate-6-phosphate + H2O -> 3-keto-L-gulonate-6-phosphate + H+  (cytosol)
   Genes: ulaG

55. Fructose-1-phosphate kinase, EC 2.7.1.56
   ATP C10H12N5O13P3 + D-Fructose 1-phosphate -> ADP C10H12N5O10P2 + D-Fructose 1,6-bisphosphate + H+  (cytosol)
   Genes: fruK

56. Fructoselysine 3-epimerase
   Psicoselysine <-> Fructoselysine  (cytosol)
   Genes: frlC

57. Fructoselysine Kinase
   ATP C10H12N5O13P3 + Fructoselysine -> ADP C10H12N5O10P2 + Fructoselysine Phosphate + H+  (cytosol)
   Genes: frlD

58. Glycerol 2-phosphate phosphatase (periplasmic), EC 3.1.3.19
   Glycerol 2-phosphate + H2O -> Glycerol + Phosphate  (periplasm)
   Genes: aphA

59. L-fucose isomerase, EC 5.3.1.3
   L-Fucose <-> L-fuculose  (cytosol)
   Genes: fucI

60. L-fuculokinase, EC 2.7.1.51
   ATP C10H12N5O13P3 + L-fuculose -> ADP C10H12N5O10P2 + L-Fuculose 1-phosphate + H+  (cytosol)
   Genes: fucK

61. Glucosamine-6-phosphate deaminase, EC 3.5.99.6
   D-Glucosamine 6-phosphate + H2O -> D-Fructose 6-phosphate + Ammonium  (cytosol)
   Genes: nagB

62. Mannitol-1-phosphate 5-dehydrogenase, EC 1.1.1.17
   D-Mannitol 1-phosphate + Nicotinamide adenine dinucleotide <-> D-Fructose 6-phosphate + H+ + Nicotinamide adenine dinucleotide - reduced  (cytosol)
   Genes: mtlD

63. Mannose-6-phosphate isomerase, EC 5.3.1.8
   D-Mannose 6-phosphate <-> D-Fructose 6-phosphate  (cytosol)
   Genes: manA

64. Sorbitol-6-phosphate dehydrogenase, EC 1.1.1.140
   Nicotinamide adenine dinucleotide + D-Sorbitol 6-phosphate <-> D-Fructose 6-phosphate + H+ + Nicotinamide adenine dinucleotide - reduced  (cytosol)
   Genes: srlD

65. D-galactose 1-phosphatase, EC 3.1.3.94
   Alpha-D-Galactose 1-phosphate + H2O -> D-Galactose + Phosphate  (periplasm)
   Genes: agp

66. Galactarate dehydratase, EC 4.2.1.42
   D-Galactarate -> 5-Dehydro-4-deoxy-D-glucarate + H2O  (cytosol)
   Genes: garD

67. 5-dehydro-4-deoxyglucarate aldolase, EC 4.1.2.20
   5-Dehydro-4-deoxy-D-glucarate -> 2-Hydroxy-3-oxopropanoate + Pyruvate  (cytosol)
   Genes: garL

68. Hydroxypyruvate isomerase, EC 5.3.1.22
   Hydroxypyruvate <-> 2-Hydroxy-3-oxopropanoate  (cytosol)
   Genes: hyi

69. Tartronate semialdehyde reductase, EC 1.1.1, 1.1.1.60
   2-Hydroxy-3-oxopropanoate + H+ + Nicotinamide adenine dinucleotide - reduced <-> (R)-Glycerate + Nicotinamide adenine dinucleotide  (cytosol)
   Genes: glxR or garR

70. Galactonate dehydratase, EC 4.2.1.140, 4.2.1.6
   D-Galactonate -> 2-Dehydro-3-deoxy-D-galactonate + H2O  (cytosol)
   Genes: dgoD

71. 2-dehydro-3-deoxygalactonokinase, EC 2.7.1.178, 2.7.1.58
   2-Dehydro-3-deoxy-D-galactonate + ATP C10H12N5O13P3 -> 2-Dehydro-3-deoxy-D-galactonate 6-phosphate + ADP C10H12N5O10P2 + H+  (cytosol)
   Genes: dgoK

72. Glucarate dehydratase, EC 4.2.1.40
   D-Glucarate -> 5-Dehydro-4-deoxy-D-glucarate + H2O  (cytosol)
   Genes: gudD or gudX

73. Aldose-1-epimerase, EC 5.1.3.3
   Beta D-Galactose -> D-Galactose  (periplasm)
   Genes: galM

74. A-galactosidase (melibiose), EC 3.2.1.22
   H2O + Melibiose C12H22O11 -> D-Galactose + D-Glucose  (cytosol)
   Genes: melA

75. Galactokinase, EC 2.7.1.6
   ATP C10H12N5O13P3 + D-Galactose <-> ADP C10H12N5O10P2 + Alpha-D-Galactose 1-phosphate + H+  (cytosol)
   Genes: galK or wcaK

76. UDPglucose--hexose-1-phosphate uridylyltransferase, EC 2.7.7.12
   Alpha-D-Galactose 1-phosphate + UDPglucose <-> D-Glucose 1-phosphate + UDPgalactose  (cytosol)
   Genes: galT

77. UDPglucose 4-epimerase, EC 5.1.3.2
   UDPglucose <-> UDPgalactose  (cytosol)
   Genes: galE

78. D-glucose O-acetyltransferase, EC 2.3.1.79
   Acetyl-CoA + D-Glucose <-> 6-Acetyl-D-glucose + Coenzyme A  (cytosol)
   Genes: maa

79. Galactitol-1-phosphate dehydrogenase, EC 1.1.1.251, 1.1.1.
   Galactitol 1-phosphate + Nicotinamide adenine dinucleotide <-> H+ + Nicotinamide adenine dinucleotide - reduced + D-Tagatose 6-phosphate  (cytosol)
   Genes: gatD

80. Phosphofructokinase, EC 2.7.1.11, 2.7.1.144, 2.7.1.56
   ATP C10H12N5O13P3 + D-Tagatose 6-phosphate -> ADP C10H12N5O10P2 + H+ + D-Tagatose 1,6-biphosphate  (cytosol)
   Genes: pfkA

81. Gamma glutamyl putrescine oxidase
   Gamma-glutamyl-putrescine + H2O + O2 -> Gamma-glutamyl-gamma-butyraldehyde + Hydrogen peroxide + Ammonium  (cytosol)
   Genes: puuB

82. Glycerol dehydrogenase, EC 1.1.1.6
   Glycerol + Nicotinamide adenine dinucleotide -> Dihydroxyacetone + H+ + Nicotinamide adenine dinucleotide - reduced  (cytosol)
   Genes: gldA

83. Glucuronate isomerase (D-glucuronate), EC 5.3.1.12
   D-Glucuronate <-> D-Fructuronate  (cytosol)
   Genes: uxaC

84. Mannonate oxidoreductase, EC 1.1.1.57
   D-Mannonate + Nicotinamide adenine dinucleotide <-> D-Fructuronate + H+ + Nicotinamide adenine dinucleotide - reduced  (cytosol)
   Genes: uxuB

85. Glucuronate isomerase (D-galacturonate), EC 5.3.1.12
   D-Galacturonate <-> D-Tagaturonate  (cytosol)
   Genes: uxaC

86. Tagaturonate reductase, EC 1.1.1.58
   D-Altronate + Nicotinamide adenine dinucleotide <-> H+ + Nicotinamide adenine dinucleotide - reduced + D-Tagaturonate  (cytosol)
   Genes: uxaB

87. Glycerol kinase, EC 2.7.1.30
   ATP C10H12N5O13P3 + Glycerol -> ADP C10H12N5O10P2 + Glycerol 3-phosphate + H+  (cytosol)
   Genes: glpK

88. 2-hydroxy-6-ketononotrienedioate hydrolase, EC 3.7.1.14
   H2O + 2-hydroxy-6-ketononatrienedioate -> Fumarate + H+ + 2-Oxopent-4-enoate  (cytosol)
   Genes: mhpC

89. Hydroxypyruvate reductase (NADH), EC 1.1.1.26, 1.1.1.29, 1.1.1.81
   H+ + Hydroxypyruvate + Nicotinamide adenine dinucleotide - reduced -> (R)-Glycerate + Nicotinamide adenine dinucleotide  (cytosol)
   Genes: ghrA or ghrB

90. Hydroxypyruvate reductase (NADPH), EC 1.1.1, 1.1.1.79, 1.1.1.81
   H+ + Hydroxypyruvate + Nicotinamide adenine dinucleotide phosphate - reduced -> (R)-Glycerate + Nicotinamide adenine dinucleotide phosphate  (cytosol)
   Genes: ghrA or ghrB

91. L-idonate 5-dehydrogenase, EC 1.1.1.264, 1.1.1.366
   5-Dehydro-D-gluconate + H+ + Nicotinamide adenine dinucleotide - reduced <-> L-Idonate + Nicotinamide adenine dinucleotide  (cytosol)
   Genes: idnD

92. L-indonate 5-dehydrogenase (NADP), EC 1.1.1.264
   5-Dehydro-D-gluconate + H+ + Nicotinamide adenine dinucleotide phosphate - reduced -> L-Idonate + Nicotinamide adenine dinucleotide phosphate  (cytosol)
   Genes: idnD

93. B-galactosidase, EC 3.2.1.108, 3.2.1.23
   H2O + Lactose C12H22O11 -> D-Galactose + D-Glucose  (cytosol)
   Genes: lacZ

94. Lyxose isomerase, EC 5.3.1.-
   L-Lyxose -> L-Xylulose  (cytosol)
   Genes: rhaA

95. L-xylulokinase, EC 2.7.1.53
   ATP C10H12N5O13P3 + L-Xylulose -> ADP C10H12N5O10P2 + H+ + L-Xylulose 5-phosphate  (cytosol)
   Genes: araB or lyxK

96. Malate decarboxylating oxidoreductase (decarboxylating), EC 1.1.1.83
   D-Malate + Nicotinamide adenine dinucleotide -> CO2 + Nicotinamide adenine dinucleotide - reduced + Pyruvate  (cytosol)
   Genes: dmlA

97. Methylmalonyl-CoA mutase
   Succinyl-CoA -> (S)-Methylmalonyl-CoA  (cytosol)
   Genes: scpA

98. Methylmalonyl-CoA decarboxylase, EC 4.1.1.41, 4.1.1.9
   H+ + (S)-Methylmalonyl-CoA -> CO2 + Propanoyl-CoA  (cytosol)
   Genes: scpB

99. D-mannonate hydrolyase, EC 4.2.1.8
   D-Mannonate -> 2-Dehydro-3-deoxy-D-gluconate + H2O  (cytosol)
   Genes: uxuA

100. Phenylacetate-CoA ligase, EC 6.2.1.30
   ATP C10H12N5O13P3 + Coenzyme A + Phenylacetic acid -> AMP C10H12N5O7P + Phenylacetyl-CoA + Diphosphate  (cytosol)
   Genes: paaK

101. Ring 1,2-phenylacetyl-CoA epoxidase (NADPH)
   H+ + Nicotinamide adenine dinucleotide phosphate - reduced + O2 + Phenylacetyl-CoA -> H2O + Nicotinamide adenine dinucleotide phosphate + Ring 1,2-epoxyphenylacetyl-CoA  (cytosol)
   Genes: paaA and paaB and paaC and paaD and paaE

102. Ring 1,2-epoxyphenylacetyl-CoA isomerase (oxepin-CoA forming)
   Ring 1,2-epoxyphenylacetyl-CoA <-> 2-oxepin-2(3H)-ylideneacetyl-CoA  (cytosol)
   Genes: paaG

103. Oxepin-CoA hydrolase/ 3-oxo-5,6-dehydrosuberyl-CoA semialdehyde dehydrogenase (NADP+)
   2-oxepin-2(3H)-ylideneacetyl-CoA + 2 H2O + Nicotinamide adenine dinucleotide phosphate -> 3-oxo-5,6-dehydrosuberyl-CoA + 2 H+ + Nicotinamide adenine dinucleotide phosphate - reduced  (cytosol)
   Genes: paaZ

104. 3-oxo-5,6-dehydrosuberyl-CoA thiolase, EC 2.3.1.223
   3-oxo-5,6-dehydrosuberyl-CoA + Coenzyme A -> 2,3-dehydroadipyl-CoA + Acetyl-CoA  (cytosol)
   Genes: paaG and paaJ

105. 2,3-dehydroadipyl-CoA hydratase, EC 4.2.1.17
   2,3-dehydroadipyl-CoA + H2O <-> (3S)-3-Hydroxyadipyl-CoA  (cytosol)
   Genes: paaF

106. 3-hydroxyadipyl-CoA dehydrogenase (NAD+), EC 1.1.1.157, 1.1.1.35
   (3S)-3-Hydroxyadipyl-CoA + Nicotinamide adenine dinucleotide <-> H+ + Nicotinamide adenine dinucleotide - reduced + 3-Oxoadipyl-CoA  (cytosol)
   Genes: paaH

107. Acetyl-CoA:acetoacetyl-CoA transferase, EC 2.8.3.8, 2.8.3.9
   Acetoacetate + Acetyl-CoA -> Acetoacetyl-CoA + Acetate  (cytosol)
   Genes: atoD and atoA

108. Acetyl-CoA:butyrate-CoA transferase, EC 2.8.3.8
   Acetyl-CoA + Butyrate (n-C4:0) -> Acetate + Butanoyl-CoA  (cytosol)
   Genes: atoD and atoA

109. Acetyl-CoA:hexanoate-CoA transferase, EC 2.8.3.8
   Acetyl-CoA + Hexanoate (n-C6:0) -> Acetate + Hexanoyl-CoA (n-C6:0CoA)  (cytosol)
   Genes: atoD and atoA

110. Maltose O-acetyltransferase, EC 2.3.1.79
   Acetyl-CoA + Maltose C12H22O11 <-> Acetyl-maltose + Coenzyme A  (cytosol)
   Genes: maa

111. 2-Oxobutanoate formate lyase, EC 2.3.1, 2.3.1.54
   2-Oxobutanoate + Coenzyme A -> Formate + Propanoyl-CoA  (cytosol)
   Genes: (pflA and pflB) or (pflA and tdcE) or (pflA and pflB and grcA)

112. Formyl-CoA Transferase, EC 2.8.3.16
   Formyl-CoA(4-) + Oxalate <-> Formate + Oxalyl-CoA  (cytosol)
   Genes: frc

113. Oxalyl-CoA decarboxylase, EC 4.1.1.8
   H+ + Oxalyl-CoA -> CO2 + Formyl-CoA(4-)  (cytosol)
   Genes: oxc

114. Phosphoglycolate phosphatase, EC 3.1.3.18
   2-Phosphoglycolate + H2O -> Glycolate C2H3O3 + Phosphate  (cytosol)
   Genes: gph

115. Glycolate oxidase
   Glycolate C2H3O3 + Ubiquinone-8 -> Glyoxylate + Ubiquinol-8  (cytosol)
   Genes: glcD and glcF and glcE

116. Glycolate oxidase
   Glycolate C2H3O3 + Menaquinone 8 -> Glyoxylate + Menaquinol 8  (cytosol)
   Genes: glcD and glcF and glcE

117. Glycolate oxidase
   2-Demethylmenaquinone 8 + Glycolate C2H3O3 -> 2-Demethylmenaquinol 8 + Glyoxylate  (cytosol)
   Genes: glcD and glcF and glcE

118. Phosphomannomutase, EC 5.4.2.8
   D-Mannose 1-phosphate <-> D-Mannose 6-phosphate  (cytosol)
   Genes: cpsG

119. Phytase (periplasm)
   6 H2O + Myo-Inositol hexakisphosphate -> Myo-Inositol + 6 Phosphate  (periplasm)
   Genes: appA

120. Ribose 1-phosphokinase
   ATP C10H12N5O13P3 + Alpha-D-Ribose 1-phosphate -> ADP C10H12N5O10P2 + H+ + D-Ribose 1,5-bisphosphate  (cytosol)

121. Ribose-1,5-bisphosphokinase, EC 2.7.4.23
   ATP C10H12N5O13P3 + D-Ribose 1,5-bisphosphate -> ADP C10H12N5O10P2 + 5-Phospho-alpha-D-ribose 1-diphosphate  (cytosol)
   Genes: phnN

122. Ribose 5-phosphate phosphatase
   H2O + Alpha-D-Ribose 5-phosphate -> Phosphate + D-Ribose  (periplasm)
   Genes: aphA

123. L(+)-tartrate dehydratase, EC 4.2.1.32
   L-tartrate -> H2O + Oxaloacetate  (cytosol)
   Genes: ttdA and ttdB

124. Taurine dioxygenase, EC 1.14.11.17
   2-Oxoglutarate + O2 + Taurine C2H7NO3S -> Aminoacetaldehyde + CO2 + H+ + Sulfite + Succinate  (cytosol)
   Genes: tauD

125. Trehalose-6-phosphate hydrolase, EC 3.2.1.122, 3.2.1.93
   H2O + Alpha,alpha'-Trehalose 6-phosphate -> D-Glucose 6-phosphate + D-Glucose  (cytosol)
   Genes: treC

126. Alpha,alpha-trehalase, EC 3.2.1.28
   H2O + Trehalose -> 2 D-Glucose  (cytosol)
   Genes: treF

127. Alpha,alpha-trehalase (periplasm), EC 3.2.1.28
   H2O + Trehalose -> 2 D-Glucose  (periplasm)
   Genes: treA

128. Uridine hydrolase, EC 3.2.2.3
   H2O + Uridine -> D-Ribose + Uracil  (cytosol)
   Genes: rihC or rihA or rihB

129. Xylulokinase, EC 2.7.1.17
   ATP C10H12N5O13P3 + D-Xylulose -> ADP C10H12N5O10P2 + H+ + D-Xylulose 5-phosphate  (cytosol)
   Genes: araB or xylB

130. L-rhamnose isomerase, EC 5.3.1.14
   L-Rhamnose <-> L-Rhamnulose  (cytosol)
   Genes: rhaA

Genes: gutQ, kdsD, bglA, mhpA, atoD, atoA, lyxK, acs, murQ, nanA, idnO, rihC, nanE, aldB, alsK, allC, nanK, uxaA, araA, rihA, rihB, ygeX, dgoK, kdgK, dgoA, paaF, chbF, hcaB, yiaK, deoC, dkgB, dkgA, ulaG, fucK, ygbL, fucA, frc, fruK, frlB, frlC, frlD, aphA, gpsA, fucI, nagB, maa, agp, garD, dgoD, garL, gudD, gudX, galK, wcaK, galM, melA, gatD, puuB, gldA, uxaC, glcD, glcF, glcE, glpK, paaH, gntK, idnK, mhpC, mhpE, mhpB, hyi, ghrA, ghrB, sgbH, ulaD, idnD, lacZ, aldA, fucO, rhaA, mtlD, dmlA, manA, uxuB, prpD, prpB, prpC, acnB, scpB, scpA, uxuA, oxc, paaZ, paaG, paaJ, paaA, paaB, paaC, paaD, paaE, paaK, pflA, pflB, tdcE, grcA, mhpD, gph, pgm, yqaB, pfkA, cpsG, appA, tdcD, yhfW, deoB, srlD, pta, phnN, uxaB, ttdA, ttdB, tauD, rbsK, araB, treC, araD, sgbE, ulaF, treF, treA, gatZ, gatY, kbaZ, kbaY, glxR, garR, ulaE, galE, xylB, galT, rhaD, allD

Subsystem: Alternate Carbon Metabolism